pyruvate fermentation to hexanol (engineered) in Phenylobacterium zucineum
Subsystem of Phenylobacterium-zucineum (paromita98/RECONSTRUCTION-OF-GENOME-SCALE-METABOLIC-MODEL), a genome-scale metabolic model of Phenylobacterium zucineum. It holds 37 reactions and 14 genes.

- NAD + (S)-3-Hydroxybutyryl-CoA <-> H+ + NADH + Acetoacetyl-CoA in the cytosol. (S)-3-Hydroxybutanoyl-CoA:NAD+ oxidoreductase (EC 1.1.1.35), encoded by NC_011144_1_3649523_3651433.
- 2 Acetyl-CoA <-> CoA + Acetoacetyl-CoA in the cytosol. Acetyl-CoA:acetyl-CoA C-acetyltransferase (EC 2.3.1.9), encoded by NC_011144_1_1249111_1247864 or NC_011144_1_2245783_2244569 or NC_011144_1_2677146_2675965 or NC_011144_1_2871891_2870728 or NC_011144_1_3651534_3652730 or NC_011144_1_438655_439815 or NC_011144_1_840349_839177.
- (S)-3-Hydroxybutyryl-CoA <-> H2O + Crotonyl-CoA in the cytosol. (S)-3-Hydroxybutanoyl-CoA hydro-lyase (EC 4.2.1.150), no gene assigned.
- (R)-3-Hydroxybutanoyl-CoA <-> H2O + Crotonyl-CoA in the cytosol. (3R)-3-Hydroxybutanoyl-CoA hydro-lyase (EC 4.2.1.150), no gene assigned.
- H+ + H2O + Crotonyl-CoA <-> 3-Hydroxybutanoyl-CoA in the cytosol. rxn03874 (EC 4.2.1.150), no gene assigned.
- (S)-3-Hydroxydodecanoyl-CoA <-> H2O + (2E)-Dodecenoyl-CoA in the cytosol. (S)-3-Hydroxydodecanoyl-CoA hydro-lyase (EC 4.2.1.17), encoded by NC_011144_1_3649514_3651364.
- NAD + (S)-3-Hydroxyhexadecanoyl-CoA <-> H+ + NADH + 3-Oxopalmitoyl-CoA in the cytosol. (S)-3-Hydroxyhexadecanoyl-CoA:NAD+ oxidoreductase (EC 1.1.1.35), encoded by NC_011144_1_3649523_3651433.
- (S)-3-Hydroxyhexadecanoyl-CoA <-> H2O + (2E)-Hexadecenoyl-CoA in the cytosol. (S)-3-Hydroxyhexadecanoyl-CoA hydro-lyase (EC 4.2.1.17), encoded by NC_011144_1_3649514_3651364.
- NAD + (S)-3-Hydroxydodecanoyl-CoA <-> H+ + NADH + 3-Oxododecanoyl-CoA in the cytosol. (S)-3-Hydroxydodecanoyl-CoA:NAD+ oxidoreductase (EC 1.1.1.35), encoded by NC_011144_1_3649523_3651433.
- NAD + (S)-Hydroxydecanoyl-CoA <-> H+ + NADH + 3-Oxodecanoyl-CoA in the cytosol. (S)-Hydroxydecanoyl-CoA:NAD+ oxidoreductase (EC 1.1.1.35), encoded by NC_011144_1_3649523_3651433.
- (S)-Hydroxydecanoyl-CoA <-> H2O + (2E)-Decenoyl-CoA in the cytosol. (S)-Hydroxydecanoyl-CoA hydro-lyase (EC 4.2.1.17), encoded by NC_011144_1_3649514_3651364.
- NAD + (S)-Hydroxyoctanoyl-CoA <-> H+ + NADH + 3-Oxooctanoyl-CoA in the cytosol. (S)-Hydroxyoctanoyl-CoA:NAD+ oxidoreductase (EC 1.1.1.35), encoded by NC_011144_1_3649523_3651433.
- (S)-Hydroxyoctanoyl-CoA <-> H2O + (2E)-Octenoyl-CoA in the cytosol. (S)-Hydroxyoctanoyl-CoA hydro-lyase (EC 4.2.1.17), encoded by NC_011144_1_3649514_3651364.
- NAD + (S)-Hydroxyhexanoyl-CoA <-> H+ + NADH + 3-Oxohexanoyl-CoA in the cytosol. (S)-Hydroxyhexanoyl-CoA:NAD+ oxidoreductase (EC 1.1.1.35), encoded by NC_011144_1_3649523_3651433.
- Acetyl-CoA + Butyryl-CoA <-> CoA + 3-Oxohexanoyl-CoA in the cytosol. butanoyl-CoA:acetyl-CoA C-butanoyltransferase (EC 2.3.1.9, 2.3.1.16), encoded by NC_011144_1_3651537_3652730 or NC_011144_1_438649_439815.
- (S)-Hydroxyhexanoyl-CoA <-> H2O + (2E)-Hexenoyl-CoA in the cytosol. (S)-Hydroxyhexanoyl-CoA hydro-lyase (EC 4.2.1.17), encoded by NC_011144_1_3649514_3651364.
- NAD + 3alpha,7alpha,24-Trihydroxy-5beta-cholestanoyl-CoA <-> H+ + NADH + 3alpha,7alpha-Dihydroxy-5beta-24-oxocholestanoyl-CoA in the cytosol. 3alpha,7alpha,24-trihydroxy-5beta-cholestanoyl-CoA:NAD+ oxidoreductase (EC 1.1.1.35), encoded by NC_011144_1_3649523_3651433.
- NAD + 3alpha,7alpha,12alpha,24-Tetrahydroxy-5beta-cholestanoyl-CoA <-> H+ + NADH + 3alpha,7alpha,12alpha-Trihydroxy-5beta-24-oxocholestanoyl-CoA in the cytosol. 3alpha,7alpha,12alpha,24-tetrahydroxy-5beta-cholestanoyl-CoA:NAD+ oxidoreductase (EC 1.1.1.35), encoded by NC_011144_1_3649523_3651433.
- NAD + (24R,25R)-3alpha,7alpha,12alpha,24-Tetrahydroxy-5beta-cholestan-26- oyl-CoA <-> H+ + NADH + 3alpha,7alpha,12alpha-Trihydroxy-5beta-24-oxocholestanoyl-CoA in the cytosol. 3alpha,7alpha,12alpha,24-tetrahydroxy-5beta-cholestanoyl-CoA:NAD+ oxidoreductase (EC 1.1.1.35), encoded by NC_011144_1_3649523_3651433.
- NAD + (Hydroxymethylphenyl)succinyl-CoA <-> H+ + NADH + Benzoylsuccinyl-CoA in the cytosol. (3S)-3-Hydroxyacyl-CoA:NAD+ oxidoreductase (EC 1.1.1.35), encoded by NC_011144_1_3649523_3651433.
- H+ + NADH + 3-Oxoadipyl-CoA -> NAD + (3S)-3-Hydroxyadipyl-CoA in the cytosol. (S)-3-hydroxyacyl-CoA:NAD+ oxidoreductase (EC 1.1.1.35), encoded by NC_011144_1_3649523_3651433.
- NAD + (S)-3-Hydroxyacyl-CoA <-> H+ + NADH + 3-Oxoacyl-CoA in the cytosol. (3S)-3-Hydroxyacyl-CoA:NAD+ oxidoreductase (EC 1.1.1.35), encoded by NC_011144_1_3649523_3651433.
- (S)-3-Hydroxyacyl-CoA <-> H2O + trans-2-Enoyl-CoA in the cytosol. (3S)-3-Hydroxyacyl-CoA hydro-lyase (EC 4.2.1.17), encoded by NC_011144_1_3649514_3651364.
- H+ + NADH + 3-Oxotetradecanoyl-CoA -> NAD + (S)-3-Hydroxytetradecanoyl-CoA in the cytosol. (S)-3-Hydroxytetradecanoyl-CoA:NAD+ oxidoreductase (EC 1.1.1.35), encoded by NC_011144_1_3649523_3651433.
- (S)-3-Hydroxytetradecanoyl-CoA <-> H2O + (2E)-Tetradecenoyl-CoA in the cytosol. (S)-3-Hydroxytetradecanoyl-CoA hydro-lyase (EC 4.2.1.17), encoded by NC_011144_1_3649514_3651364.
- 3-Hydroxy-OPC8-CoA <-> H2O + trans-2-Enoyl-OPC8-CoA in the cytosol. rxn07679 (EC 4.2.1.17), encoded by NC_011144_1_3649514_3651364.
- NAD + 3-Hydroxy-OPC8-CoA <-> H+ + NADH + 3-Oxo-OPC8-CoA in the cytosol. rxn07680 (EC 1.1.1.35), encoded by NC_011144_1_3649523_3651433.
- 3-Hydroxy-OPC6-CoA <-> H2O + trans-2-Enoyl-OPC6-CoA in the cytosol. rxn07683 (EC 4.2.1.17), encoded by NC_011144_1_3649514_3651364.
- NAD + 3-Hydroxy-OPC6-CoA <-> H+ + NADH + 3-Oxo-OPC6-CoA in the cytosol. rxn07684 (EC 1.1.1.35), encoded by NC_011144_1_3649523_3651433.
- 3-Hydroxy-OPC4-CoA <-> H2O + trans-2-Enoyl-OPC4-CoA in the cytosol. rxn07687 (EC 4.2.1.17), encoded by NC_011144_1_3649514_3651364.
- NAD + 3-Hydroxy-OPC4-CoA <-> H+ + NADH + 3-Oxo-OPC4-CoA in the cytosol. rxn07688 (EC 1.1.1.35), encoded by NC_011144_1_3649523_3651433.
- NAD + 3-Hydroxy-5-methylhex-4-enoyl-CoA <-> H+ + NADH + 5-Methyl-3-oxo-4-hexenoyl-CoA in the cytosol. 3-hydroxy-5-methylhex-4-enoyl-CoA:NAD+ oxidoreductase (EC 1.1.1.35), encoded by NC_011144_1_3649523_3651433.
- NAD + (S)-3-Hydroxyoctadecanoyl-CoA -> H+ + NADH + 3-Oxostearoyl-CoA in the cytosol. 3-hydroxyacyl-CoA dehydrogenase (3-oxooctadecanoyl-CoA) (EC 1.1.1.35), encoded by NC_011144_1_3649523_3651433.
- NAD + (2R)-3-hydroxy-2-methylpropanoate <-> H+ + NADH + (2S)-2-methyl-3-oxopropanoate in the cytosol. 3-Hydroxy-2-methylpropanoate:NAD+ oxidoreductase (EC 1.1.1.35), encoded by NC_011144_1_3649523_3651433 or NC_011144_1_1883576_1882701.
- CO2 + H+ + Acetyl-CoA + 2 Reducedferredoxin <-> Pyruvate + CoA + 2 Oxidizedferredoxin in the cytosol. pyruvate ferredoxin oxidoreductase (EC 1.2.7.1), encoded by NC_011143_1_150531_147004.
- Pyruvate + 2 H+ + CoA + FMN -> CO2 + Acetyl-CoA + FMNH2 in the cytosol. PDH2 (EC 1.2.7.1, 1.2.7.2), encoded by NC_011143_1_150531_147004.
- CoA + 2-Oxobutyrate + 2 Oxidizedferredoxin -> CO2 + H+ + Propionyl-CoA + 2 Reducedferredoxin in the cytosol. 2-oxobutanoate:ferredoxin 2-oxidoreductase (CoA-propionylating) (EC 1.2.7.1, 1.2.7.2), encoded by NC_011143_1_152182_150575.